Cardiolipin Biosynthesis CL(18:1(9Z)/18:2(9Z,11Z)/18:2(9Z,12Z)/20:4(5Z,8Z,11Z,14Z)) (SMP0214759)

Organism: Homo sapiens
Category: Metabolite Pathway / Metabolic

Description:
Cardiolipin (CL) is an important component of the inner mitochondrial membrane where it constitutes about 20% of the total lipid composition. It is essential for the optimal function of numerous enzymes that are involved in mitochondrial energy metabolism (Wikipedia). Cardiolipin biosynthesis occurs mainly in the mitochondria, but there also exists an alternative synthesis route for CDP-diacylglycerol that takes place in the endoplasmic reticulum. This second route may supplement this pathway. All membrane-localized enzymes are coloured dark green in the image. First, dihydroxyacetone phosphate (or glycerone phosphate) from glycolysis is used by the cytosolic enzyme glycerol-3-phosphate dehydrogenase [NAD(+)] to synthesize sn-glycerol 3-phosphate. Second, the mitochondrial outer membrane enzyme glycerol-3-phosphate acyltransferase esterifies an acyl-group to the sn-1 position of sn-glycerol 3-phosphate to form 1-acyl-sn-glycerol 3-phosphate (lysophosphatidic acid or LPA). Third, the enzyme 1-acyl-sn-glycerol-3-phosphate acyltransferase converts LPA into phosphatidic acid (PA or 1,2-diacyl-sn-glycerol 3-phosphate) by esterifying an acyl-group to the sn-2 position of the glycerol backbone. PA is then transferred to the inner mitochondrial membrane to continue cardiolipin synthesis. Fourth, magnesium-dependent phosphatidate cytidylyltransferase catalyzes the conversion of PA into CDP-diacylglycerol. Fifth, CDP-diacylglycerol--glycerol-3-phosphate 3-phosphatidyltransferase synthesizes phosphatidylglycerophosphate (PGP). Sixth, phosphatidylglycerophosphatase and protein-tyrosine phosphatase dephosphorylates PGP to form phosphatidylglycerol (PG). Last, cardiolipin synthase catalyzes the synthesis of cardiolipin by transferring a phosphatidyl group from a second CDP-diacylglycerol to PG. It requires a divalent metal cation cofactor.

Proteins:
Glycerol-3-phosphate dehydrogenase [NAD(+)], cytoplasmic (GPD1, P21695); 1-Acyl-sn-glycerol-3-phosphate acyltransferase epsilon (AGPAT5, Q9NUQ2); Phosphatidate cytidylyltransferase 2 (CDS2, O95674); CDP-diacylglycerol--glycerol-3-phosphate 3-phosphatidyltransferase, mitochondrial (PGS1, Q32NB8); Phosphatidylglycerophosphatase and protein-tyrosine phosphatase 1 (PTPMT1, Q8WUK0); Cardiolipin synthase (CRLS1, Q9UJA2); Glycerol-3-phosphate acyltransferase

Genes in the diagram:
GPAM

Metabolites:
(9Z,11Z)-Octadecadienoyl-CoA; CDP-DG(18:2(9Z,12Z)/20:4(5Z,8Z,11Z,14Z)); Coenzyme A; Cytidine monophosphate; Cytidine triphosphate; Dihydroxyacetone phosphate; Glycerol 3-phosphate; Hydrogen Ion; LysoPA(18:1(9Z)/0:0); NAD; NADH; Oleoyl-CoA; PG(16:0/16:0); Phosphate; Pyrophosphate; Water

Reactions among these elements:
1. Dihydroxyacetone phosphate + NADH => Glycerol 3-phosphate + NAD; catalysed by Glycerol-3-phosphate dehydrogenase [NAD(+)], cytoplasmic (GPD1)
2. Oleoyl-CoA + Glycerol 3-phosphate => Coenzyme A + LysoPA(18:1(9Z)/0:0); catalysed by Glycerol-3-phosphate acyltransferase (GPAM), glycerol-3-phosphate acyltransferase

References:
PMID 16678169, PMID 21173190, PMID 22409430, PMID 18238778, PMID 16460752, PMID 24549054, PMID 7772607, PMID 14702039, PMID 17974005